One subsystem of AGORA2 Escherichia coli 99 0678, a genome-scale metabolic model of Escherichia coli 99 0678, version 2.01: 18 reactions and 30 genes.

- N-acetylneuraminate → N-acetyl-D-mannosamine + Pyruvate in the cytosol. N-Acetylneuraminate lyase (EC 4.1.3.3), encoded by (WP_000224714.1 or BD10_RS04745) or (WP_000224714.1 or BD10_RS04745).
- N-acetyl-D-mannosamine + ATP → N-acetyl-D-mannosamine 6-phosphate(2-) + ADP + H+ in the cytosol. N-Acetyl-D-Mannosamine Kinase (EC 2.7.1.60), encoded by WP_000209030.1 or BD10_RS04760.
- N-acetyl-D-mannosamine 6-phosphate(2-) ⇌ N-acetyl-D-glucosamine 6-phosphate(2-) in the cytosol. N-acetylmannosamine 6-phosphate epimerase (EC 5.1.3.9), encoded by WP_001301938.1 or BD10_RS04755.
- N-acetyl-D-glucosamine 6-phosphate(2-) ⇌ N-Acetyl-D-glucosamine 1-phosphate in the cytosol. Phosphoacetylglucosamine Mutase (EC 5.4.2.3), encoded by WP_000816471.1 or BD10_RS22400.
- N-Acetyl-D-glucosamine 1-phosphate + H+ + UTP → Diphosphate + UDP-N-acetyl-alpha-D-glucosamine(2-) in the cytosol. UDP-N-Acetylglucosamine Diphosphorylase (EC 2.7.7.23), encoded by 1005422.3.4671_5_4.peg.
- UDP-N-acetyl-alpha-D-glucosamine(2-) ⇌ UDP-N-acetyl-D-mannosamine in the cytosol. UDP-N-acetylglucosamine 2-epimerase (EC 5.1.3.14), encoded by WP_000866672.1 or BD10_RS02400.
- H2O + 2 NAD+ + UDP-N-acetyl-D-mannosamine → 3 H+ + 2 NADH + UDP-N-acetyl-D-mannosaminouronate in the cytosol. UDP-N-acetyl-D-mannosamine oxidoreductase (EC 1.1.1.336), encoded by WP_000006621.1 or BD10_RS02395.
- H2O + UDP-N-acetyl-alpha-D-glucosamine(2-) ⇌ N-acetyl-D-mannosamine + H+ + UDP in the cytosol. UDP-N-acetyl-D-glucosamine 2-epimerase (Hydrolysis) (EC 3.2.1.183, 5.1.3.14, 5.1.3.7), encoded by BD10_RS02400 or WP_000866672.1.
- N-acetyl-D-mannosamine + phosphate ⇌ N-acetyl-D-mannosamine 6-phosphate(2-) + H2O in the cytosol. N-Acetyl-D-mannosamine 6-phosphate hydrolase, encoded by WP_001302045.1.
- UDP-N-acetyl-alpha-D-glucosamine(2-) ⇌ UDP-N-acetyl-D-galactosamine(2-) in the cytosol. UDP-N-Acetylglucosamine 4-Epimerase (EC 5.1.3.7), encoded by BD10_RS18525 or (WP_001265448.1 or BD10_RS18525 or BD10_RS10940).
- (R)-3-Hydroxytetradecanoyl-[acyl-carrier protein] + UDP-N-acetyl-alpha-D-glucosamine(2-) ⇌ acyl carrier protein + UDP-3-O-(3-hydroxytetradecanoyl)-N-acetylglucosamine in the cytosol. UDP-N-acetylglucosamine acyltransferase (EC 2.3.1.129), encoded by WP_000565963.1 or BD10_RS21440.
- Phosphoenolpyruvate + UDP-N-acetyl-alpha-D-glucosamine(2-) ⇌ phosphate + UDP-N-acetyl-3-O-(1-carboxyvinyl)-D-glucosamine in the cytosol. UDP-N-acetylglucosamine 1-carboxyvinyltransferase (EC 2.5.1.7), encoded by BD10_RS04885 or WP_000357265.1.
- N-acetyl-D-glucosamine 6-phosphate(2-) + H2O → Acetate + D-Glucosamine 6-phosphate in the cytosol. N-Acetylglucosamine-6-Phosphate Deacetylase (EC 3.5.1.25), encoded by WP_001301829.1 or BD10_RS18955 or WP_000271153.1.
- D-Glucosamine 6-phosphate + H2O → D-Fructose 6-phosphate + Ammonium in the cytosol. Glucosamine-6-Phosphate Deaminase (EC 3.5.99.6), encoded by BD10_RS18950 or WP_001237072.1.
- D-Fructose 6-phosphate + L-glutamine → D-Glucosamine 6-phosphate + L-glutamate in the cytosol. Glutamine-Fructose-6-Phosphate Transaminase (EC 2.6.1.16), encoded by 1005422.3.4670.peg.
- N,N-diacetylchitobiose + H2O ⇌ 2 N-acetyl-D-glucosamine in the cytosol. Hexosaminidase (EC 3.2.1.52), encoded by WP_000529292.1.
- UDP-glucosamine ⇌ UDP-galactosamine in the cytosol. UDPglucosamine 4-epimerase, encoded by WP_001265448.1 or BD10_RS18525 or BD10_RS10940.
- ATP + D-Glucosamine → ADP + D-Glucosamine 6-phosphate + H+ in the cytosol. Hexokinase (D-Glucosamine:ATP) (EC 2.7.1.1, 2.7.1.8), encoded by WP_001208146.1 or BD10_RS09980.

Subsystem: Aminosugar metabolism